One subsystem of ModelinRefCondition_udp (SystemsBioinformatics/cbmpy), a genome-scale metabolic model of an organism or community that the file does not name: 14 reactions.
The model file names no subsystems; reactions are grouped by the subsystem or pathway that their identifiers have in BiGG, VMH, KEGG or MetaCyc, so a group may be only a fragment of its pathway.

1. 3-isopropylmalate dehydrogenase reversible, EC 1.1.1.85
   Nicotinamide adenine dinucleotide + 3-Carboxy-2-hydroxy-4-methylpentanoate -> H+ + Nicotinamide adenine dinucleotide - reduced + 3-Carboxy-4-methyl-2-oxopentanoate  (cytosol)

2. 2-Oxo-4-methyl-3-carboxypentanoate decarboxylation, EC 1.1.1.85
   H+ + 3-Carboxy-4-methyl-2-oxopentanoate -> CO2 + 4-Methyl-2-oxopentanoate  (cytosol)

3. leucine transaminase (irreversible), EC 2.6.1.42, 2.6.1.6, 2.6.1.67
   L-Glutamate + 4-Methyl-2-oxopentanoate -> 2-Oxoglutarate + L-Leucine  (cytosol)

4. valine transaminase, EC 2.6.1.42, 2.6.1.6
   2-Oxoglutarate + L-Valine <-> L-Glutamate + 3-Methyl-2-oxobutanoate  (cytosol)

5. 2-isopropylmalate synthase, EC 2.3.3.13
   H2O + Acetyl-CoA + 3-Methyl-2-oxobutanoate -> H+ + Coenzyme A + 3-Carboxy-3-hydroxy-4-methylpentanoate  (cytosol)

6. 2-isopropylmalate hydratase, EC 4.2.1.33
   H2O + 2-Isopropylmaleate <-> 3-Carboxy-3-hydroxy-4-methylpentanoate  (cytosol)

7. leucine transaminase, EC 2.6.1.42, 2.6.1.6, 2.6.1.67
   2-Oxoglutarate + L-Leucine <-> L-Glutamate + 4-Methyl-2-oxopentanoate  (cytosol)

8. isoleucine transaminase, EC 2.6.1.42
   2-Oxoglutarate + L-Isoleucine <-> L-Glutamate + (S)-3-Methyl-2-oxopentanoate  (cytosol)

9. Dihydroxy-acid dehydratase (2,3-dihydroxy-3-methylpentanoate), EC 4.2.1.9
   (R)-2,3-Dihydroxy-3-methylpentanoate -> H2O + (S)-3-Methyl-2-oxopentanoate  (cytosol)

10. acetolactate synthase, EC 2.2.1.6
   H+ + 2 Pyruvate -> CO2 + (S)-2-Acetolactate  (cytosol)

11. L-threonine deaminase, EC 4.3.1.19
   L-Threonine -> Ammonium + 2-Oxobutanoate  (cytosol)

12. 2-aceto-2-hydroxybutanoate synthase, EC 2.2.1.6
   H+ + Pyruvate + 2-Oxobutanoate -> CO2 + (S)-2-Aceto-2-hydroxybutanoate  (cytosol)

13. 3-isopropylmalate dehydratase, EC 4.2.1.33
   3-Carboxy-2-hydroxy-4-methylpentanoate <-> H2O + 2-Isopropylmaleate  (cytosol)

14. dihydroxy-acid dehydratase (2,3-dihydroxy-3-methylbutanoate), EC 4.2.1.9
   (R)-2,3-Dihydroxy-3-methylbutanoate -> H2O + 3-Methyl-2-oxobutanoate  (cytosol)

Subsystem: Valine, leucine, and isoleucine metabolism